Path2Models BMID000000140885: Sulfur metabolism
Organism: Vibrio cholerae serotype O1 (strain ATCC 39315 / El Tor Inaba N16961)
13 reactions and 14 genes.
The model assigns no subsystems; reactions are grouped by the KEGG pathway of their KEGG reaction, so a group may be only a fragment of its pathway. Arrows are two-way because the pipeline did not curate directions.

1. O3-acetyl-L-serine:hydrogen-sulfide 2-amino-2-carboxyethyltransferase (MNXR30965_i), EC 2.5.1.47, 2.5.1.49, 2.5.1.65, 4.2.99.8
   acetate + L-cysteine zwitterion <-> O-acetyl-L-serine zwitterion + hydrogen sulfide  (intracellular)
   Genes: VC0537 or VC0968 or VC1061

2. acetyl-CoA:L-serine O-acetyltransferase (MNXR4808_i), EC 2.3.1.30
   CoA + O-acetyl-L-serine zwitterion <-> acetyl-CoA(4-) + L-serine  (intracellular)
   Genes: VC0923 or VC2649

3. O4-succinyl-L-homoserine:hydrogen sulfide S-(3-amino-3-carboxypropyl)transferase (MNXR32404_i), EC 2.5.1.-, 2.5.1.48, 4.2.99.9
   O-succinyl-L-homoserinate(1-) + hydrogen sulfide <-> homocysteine zwitterion + succinate(2-)  (intracellular)
   Genes: VC2683

4. hydrogen-sulfide:NADP+ oxidoreductase (MNXR32737_i), EC 1.8.1.2, 1.8.2.2
   3 H2O + 3 NADP(+) + hydrogen sulfide <-> 3 H(+) + 3 NADPH + HSO(3)(-)  (intracellular)
   Genes: VC0384 or VC0385

5. adenosine 3',5'-bisphosphate,sulfite:oxidized-thioredoxin oxidoreductase (3'-phosphoadenosine-5'-phosphosulfate -forming) (MNXR4102_i), EC 1.8.4.8
   H(+) + thioredoxin disulfide + adenosine 3',5'-bisphosphate + HSO(3)(-) <-> thioredoxin + 3'-phosphoadenosine-5'-phosphosulfate  (intracellular)
   Genes: VC0386

6. ATP:adenylylsulfate 3'-phosphotransferase (MNXR513_i), EC 2.7.1.25
   H(+) + 3'-phosphoadenosine-5'-phosphosulfate + ADP <-> adenosine 5'-phosphosulfate + ATP  (intracellular)
   Genes: VC2558 or VC2722

7. ATP:sulfate adenylyltransferase (MNXR4764_i), EC 2.7.7.4
   H(+) + ATP + sulfate <-> diphosphate(3-) + adenosine 5'-phosphosulfate  (intracellular)
   Genes: VC2559 or VC2560

8. 3'-Phospho-5'-adenylyl sulfate 3'-phosphohydrolase (MNXR966_i), EC 3.1.3.7
   H2O + 3'-phosphoadenosine-5'-phosphosulfate <-> adenosine 5'-phosphosulfate + phosphate  (intracellular)
   Genes: VC2722 or VC2558

9. ADP:sulfate adenylyltransferase (MNXR4859_i), EC 2.7.7.5
   H(+) + sulfate + ADP <-> adenosine 5'-phosphosulfate + phosphate  (intracellular)
   Genes: VC2559 or VC2560

10. Adenylylsulfate sulfohydrolase (MNXR5457_i), EC 3.6.2.1
   H2O + adenosine 5'-phosphosulfate <-> 2 H(+) + AMP + sulfate  (intracellular)
   Genes: VC2559 or VC2560

11. Hydrogen-sulfide:ferredoxin oxidoreductase (MNXR56739_i), EC 1.8.7.1
   8 H(+) + 3 reduced ferredoxin + HSO(3)(-) <-> 3 oxidized ferredoxin + 3 H2O + hydrogen sulfide  (intracellular)
   Genes: VC0384 or VC0385

12. hydrogen-sulfide:acceptor oxidoreductase (MNXR56720_i), EC 1.8.99.1
   3 H2O + hydrogen sulfide + an oxidized electron acceptor <-> 6 H(+) + AH2 + HSO(3)(-)  (intracellular)
   Genes: VC0384 or VC0385

13. Succinyl-CoA:L-homoserine O-succinyltransferase (MNXR3051_i), EC 2.3.1.46
   CoA + O-succinyl-L-homoserinate(1-) <-> L-homoserine zwitterion + succinyl-CoA(5-)  (intracellular)
   Genes: VC1611